A KEGG organism pathway
Organism: Hevea brasiliensis (rubber tree) (Eukaryotes > Plants > Eudicots > Spurge family) (part 1 of 6)
Projected from a reference pathway through KEGG orthologs, so not all of it need apply to this organism.

[Reaction sequence 1 (genes listed for only part of it)]
1) (S)-2,3-Epoxysqualene <=> Cycloartenol (R03200, EC 5.4.99.8). Catalysed by cycloartenol synthase: 110639722, 110663875.
2) Cycloartenol <=> 24-Methylidenecycloartanol. Cycloartenol + S-Adenosyl-L-methionine <=> 24-Methylidenecycloartanol + S-Adenosyl-L-homocysteine (R07481, EC 2.1.1.41). Catalysed by sterol 24-C-methyltransferase: 110634256, 110659984.
3) 24-Methylidenecycloartanol <=> 3beta-Hydroxy-4beta,14alpha-dimethyl-9beta,19-cyclo-5alpha-ergost-24(24(1))-en-4alpha-carboxylate. 24-Methylidenecycloartanol + 6 Ferrocytochrome b5 + 3 Oxygen + 6 H+ <=> 3beta-Hydroxy-4beta,14alpha-dimethyl-9beta,19-cyclo-5alpha-ergost-24(24(1))-en-4alpha-carboxylate + 6 Ferricytochrome b5 + 4 H2O (R12377, EC 1.14.18.10). Catalysed by plant 4,4-dimethylsterol C-4alpha-methyl-monooxygenase: 110631783, 110645323, 110647686, 110658049.
4) 3beta-Hydroxy-4beta,14alpha-dimethyl-9beta,19-cyclo-5alpha-ergost-24(24(1))-en-4alpha-carboxylate <=> Cycloeucalenone. 3beta-Hydroxy-4beta,14alpha-dimethyl-9beta,19-cyclo-5alpha-ergost-24(24(1))-en-4alpha-carboxylate + NAD+ <=> Cycloeucalenone + NADH + CO2 + H+ (R12371, EC 1.1.1.418). Catalysed by plant 3beta-hydroxysteroid-4alpha-carboxylate 3-dehydrogenase: 110639226, 110662259.
5) Cycloeucalenone <=> Cycloeucalenol. Reaction R12399. No gene is listed for this step.
6) Cycloeucalenol <=> Obtusifoliol (R03775, EC 5.5.1.9). Catalysed by cycloeucalenol cycloisomerase: 110665271, 110671892.
7) Obtusifoliol <=> 4alpha-Methyl-5alpha-ergosta-8,14,24(28)-trien-3beta-ol. Obtusifoliol + 3 [Reduced NADPH---hemoprotein reductase] + 3 Oxygen <=> 4alpha-Methyl-5alpha-ergosta-8,14,24(28)-trien-3beta-ol + Formate + 3 [Oxidized NADPH---hemoprotein reductase] + 4 H2O (R05731, EC 1.14.14.154). Catalysed by sterol 14alpha-demethylase: 110663613, 110664907.
8) 4alpha-Methyl-5alpha-ergosta-8,14,24(28)-trien-3beta-ol <=> 4alpha-Methylfecosterol. 4alpha-Methyl-5alpha-ergosta-8,14,24(28)-trien-3beta-ol + NADPH + H+ <=> 4alpha-Methylfecosterol + NADP+ (R07483, EC 1.3.1.70). Catalysed by Delta14-sterol reductase: 110663703.
9) 4alpha-Methylfecosterol <=> 24-Methylenelophenol (R07484, EC 5.3.3.5). Catalysed by cholestenol Delta-isomerase: 110638791, 110667163.
10) 24-Methylenelophenol <=> 24-Ethylidenelophenol. S-Adenosyl-L-methionine + 24-Methylenelophenol <=> S-Adenosyl-L-homocysteine + 24-Ethylidenelophenol (R05776, EC 2.1.1.143). Catalysed by 24-methylenesterol C-methyltransferase: 110632160, 110659836, 110661032.
11) 24-Ethylidenelophenol <=> 4alpha-Carboxy-stigmasta-7,24(24(1))-dien-3beta-ol. 24-Ethylidenelophenol + 6 Ferrocytochrome b5 + 3 Oxygen + 6 H+ <=> 4alpha-Carboxy-stigmasta-7,24(24(1))-dien-3beta-ol + 6 Ferricytochrome b5 + 4 H2O (R12379, EC 1.14.18.11). Catalysed by plant 4alpha-monomethylsterol monooxygenase: 110636927, 110636928, 110644392.
12) 4alpha-Carboxy-stigmasta-7,24(24(1))-dien-3beta-ol <=> Avenastenone. 4alpha-Carboxy-stigmasta-7,24(24(1))-dien-3beta-ol + NAD+ <=> Avenastenone + NADH + CO2 + H+ (R12376, EC 1.1.1.418). Catalysed by plant 3beta-hydroxysteroid-4alpha-carboxylate 3-dehydrogenase: 110639226, 110662259.
13) Avenastenone <=> Delta7-Avenasterol. Reaction R12401. No gene is listed for this step.
14) Delta7-Avenasterol <=> 5-Dehydroavenasterol. Delta7-Avenasterol + 2 Ferrocytochrome b5 + Oxygen + 2 H+ <=> 5-Dehydroavenasterol + 2 Ferricytochrome b5 + 2 H2O (R07486, EC 1.14.19.20). Catalysed by Delta7-sterol 5-desaturase: 110637842, 110662172.
15) 5-Dehydroavenasterol <=> Isofucosterol (R07487, EC 1.3.1.21). Catalysed by 7-dehydrocholesterol reductase: 110665944, 110671373.
16) Isofucosterol <=> beta-Sitosterol. Isofucosterol + NADPH + H+ <=> beta-Sitosterol + NADP+ (R07488, EC 1.3.1.-). Catalysed by Delta24-sterol reductase: 110649201.
17) From the product of step 9: 24-Methylenelophenol <=> 3beta-Hydroxyergosta-7,24(24(1))-dien-4alpha-carboxylate. 24-Methylenelophenol + 6 Ferrocytochrome b5 + 3 Oxygen + 6 H+ <=> 3beta-Hydroxyergosta-7,24(24(1))-dien-4alpha-carboxylate + 6 Ferricytochrome b5 + 4 H2O (R12378, EC 1.14.18.11). Catalysed by plant 4alpha-monomethylsterol monooxygenase: 110636927, 110636928, 110644392.
18) 3beta-Hydroxyergosta-7,24(24(1))-dien-4alpha-carboxylate <=> Episterone. 3beta-Hydroxyergosta-7,24(24(1))-dien-4alpha-carboxylate + NAD+ <=> Episterone + NADH + CO2 + H+ (R12375, EC 1.1.1.418). Catalysed by plant 3beta-hydroxysteroid-4alpha-carboxylate 3-dehydrogenase: 110639226, 110662259.
19) Episterone <=> Episterol. Reaction R12400. No gene is listed for this step.
20) Episterol <=> 5-Dehydroepisterol. Episterol + 2 Ferrocytochrome b5 + Oxygen + 2 H+ <=> 5-Dehydroepisterol + 2 Ferricytochrome b5 + 2 H2O (R07491, EC 1.14.19.20). Catalysed by Delta7-sterol 5-desaturase: 110637842, 110662172.
21) 5-Dehydroepisterol <=> 24-Methylenecholesterol (R07492, EC 1.3.1.21). Catalysed by 7-dehydrocholesterol reductase: 110665944, 110671373.
22) 24-Methylenecholesterol <=> Campesterol. 24-Methylenecholesterol + NADPH + H+ <=> Campesterol + NADP+ (R07493, EC 1.3.1.-). Catalysed by Delta24-sterol reductase: 110649201.

[Reaction sequence 2 (genes listed for only part of it)]
1) (9Z,12Z,15Z)-Octadecatrienoic acid <=> 13(S)-HPOT. (9Z,12Z,15Z)-Octadecatrienoic acid + Oxygen <=> 13(S)-HPOT (R07869, EC 1.13.11.12). Catalysed by lipoxygenase: 110634276, 110636351, 110640479, 110650582, 110652710, 110657974, 110661258, 110664582, 110666854, 110668852.
2) 13(S)-HPOT <=> (9Z,15Z)-(13S)-12,13-Epoxyoctadeca-9,11,15-trienoic acid. 13(S)-HPOT <=> (9Z,15Z)-(13S)-12,13-Epoxyoctadeca-9,11,15-trienoic acid + H2O (R07863, EC 4.2.1.92). Catalysed by hydroperoxide dehydratase: 110648226, 110648229, 110652728, 110665072, 110665102.
3) (9Z,15Z)-(13S)-12,13-Epoxyoctadeca-9,11,15-trienoic acid <=> (9S,13S,15Z)-12-Oxophyto-10,15-dienoate (R03402, EC 5.3.99.6). Catalysed by allene oxide cyclase: 110642011, 110642243, 110643837, 110656018.
4) (9S,13S,15Z)-12-Oxophyto-10,15-dienoate <=> (9S,13S,15Z)-12-Oxo-10,11-dihydrophyto-15-enoate. (9S,13S,15Z)-12-Oxo-10,11-dihydrophyto-15-enoate + NADP+ <=> (9S,13S,15Z)-12-Oxophyto-10,15-dienoate + NADPH + H+ (R03401, EC 1.3.1.42). Catalysed by 12-oxophytodienoic acid reductase: 110639473, 110644047, 110650361, 110656147, 110662919, 110667326, 110667337, 110667338, 110667339, 110667346.
5) (9S,13S,15Z)-12-Oxo-10,11-dihydrophyto-15-enoate <=> OPC8-CoA. ATP + (9S,13S,15Z)-12-Oxo-10,11-dihydrophyto-15-enoate + CoA <=> AMP + Diphosphate + OPC8-CoA (R07887, EC 6.2.1.-). Catalysed by OPC-8:0 CoA ligase 1: 110654368, 110661009, 110667194.
6) OPC8-CoA <=> trans-2-Enoyl-OPC8-CoA. OPC8-CoA + FAD <=> trans-2-Enoyl-OPC8-CoA + FADH2 (R07888, EC 1.3.3.6). Catalysed by acyl-CoA oxidase: 110643547, 110646087, 110656587, 110663446, 110665409, 110666631, 110672722.
7) trans-2-Enoyl-OPC8-CoA <=> 3-Oxo-OPC8-CoA. 3-Hydroxy-OPC8-CoA <=> trans-2-Enoyl-OPC8-CoA + H2O (R07889, EC 4.2.1.17). Catalysed by enoyl-CoA hydratase/3-hydroxyacyl-CoA dehydrogenase: 110631424, 110633034, 110636151, 110661083. Alternatively: 3-Hydroxy-OPC8-CoA + NAD+ <=> 3-Oxo-OPC8-CoA + NADH + H+ (R07890, EC 1.1.1.211, 1.1.1.35). Catalysed by enoyl-CoA hydratase/3-hydroxyacyl-CoA dehydrogenase: 110631424, 110633034, 110636151, 110661083.
8) 3-Oxo-OPC8-CoA <=> OPC6-CoA. OPC6-CoA + Acetyl-CoA <=> CoA + 3-Oxo-OPC8-CoA (R07891, EC 2.3.1.16). Catalysed by acetyl-CoA acyltransferase 1: 110641352, 110649087.
9) OPC6-CoA <=> trans-2-Enoyl-OPC6-CoA. OPC6-CoA + FAD <=> trans-2-Enoyl-OPC6-CoA + FADH2 (R07892, EC 1.3.3.6). Catalysed by acyl-CoA oxidase: 110643547, 110646087, 110656587, 110663446, 110665409, 110666631, 110672722.
10) trans-2-Enoyl-OPC6-CoA <=> 3-Oxo-OPC6-CoA. 3-Hydroxy-OPC6-CoA <=> trans-2-Enoyl-OPC6-CoA + H2O (R07893, EC 4.2.1.17). Catalysed by enoyl-CoA hydratase/3-hydroxyacyl-CoA dehydrogenase: 110631424, 110633034, 110636151, 110661083. Alternatively: 3-Hydroxy-OPC6-CoA + NAD+ <=> 3-Oxo-OPC6-CoA + NADH + H+ (R07894, EC 1.1.1.211, 1.1.1.35). Catalysed by enoyl-CoA hydratase/3-hydroxyacyl-CoA dehydrogenase: 110631424, 110633034, 110636151, 110661083.
11) 3-Oxo-OPC6-CoA <=> OPC4-CoA. OPC4-CoA + Acetyl-CoA <=> CoA + 3-Oxo-OPC6-CoA (R07895, EC 2.3.1.16). Catalysed by acetyl-CoA acyltransferase 1: 110641352, 110649087.
12) OPC4-CoA <=> trans-2-Enoyl-OPC4-CoA. OPC4-CoA + FAD <=> trans-2-Enoyl-OPC4-CoA + FADH2 (R07896, EC 1.3.3.6). Catalysed by acyl-CoA oxidase: 110643547, 110646087, 110656587, 110663446, 110665409, 110666631, 110672722.
13) trans-2-Enoyl-OPC4-CoA <=> 3-Oxo-OPC4-CoA. 3-Hydroxy-OPC4-CoA <=> trans-2-Enoyl-OPC4-CoA + H2O (R07897, EC 4.2.1.17). Catalysed by enoyl-CoA hydratase/3-hydroxyacyl-CoA dehydrogenase: 110631424, 110633034, 110636151, 110661083. Alternatively: 3-Hydroxy-OPC4-CoA + NAD+ <=> 3-Oxo-OPC4-CoA + NADH + H+ (R07898, EC 1.1.1.211, 1.1.1.35). Catalysed by enoyl-CoA hydratase/3-hydroxyacyl-CoA dehydrogenase: 110631424, 110633034, 110636151, 110661083.
14) 3-Oxo-OPC4-CoA <=> (+)-7-Isojasmonic acid CoA. (+)-7-Isojasmonic acid CoA + Acetyl-CoA <=> CoA + 3-Oxo-OPC4-CoA (R07899, EC 2.3.1.16). Catalysed by acetyl-CoA acyltransferase 1: 110641352, 110649087.
15) (+)-7-Isojasmonic acid CoA => (+)-7-Isojasmonic acid. Reaction R07902. No gene is listed for this step.

[Reaction sequence 3 (genes listed for only part of it)]
1) L-Phenylalanine <=> trans-Cinnamate. L-Phenylalanine <=> trans-Cinnamate + Ammonia (R00697, EC 4.3.1.24). Catalysed by phenylalanine ammonia-lyase: 110642341, 110650000, 110653783, 110655301, 110659945, 110667843, 110668141.
2) trans-Cinnamate <=> 4-Coumarate. trans-Cinnamate + [Reduced NADPH---hemoprotein reductase] + Oxygen <=> 4-Coumarate + [Oxidized NADPH---hemoprotein reductase] + H2O (R02253, EC 1.14.14.91). Catalysed by trans-cinnamate 4-monooxygenase: 110637148, 110653493, 110665143.
3) New starting compound: L-Tyrosine <=> 4-Coumarate. Reaction R00737. No gene is listed for this step.
4) 4-Coumarate <=> p-Coumaroyl-CoA. ATP + 4-Coumarate + CoA <=> AMP + Diphosphate + p-Coumaroyl-CoA (R01616, EC 6.2.1.12). Catalysed by 4-coumarate--CoA ligase: 110634007, 110636810, 110640468, 110641120, 110641433, 110644714, 110646284, 110648244, 110651859, 110658711, 110665304, 110666248, 110667560.
5) p-Coumaroyl-CoA <=> 4-Hydroxycinnamyl aldehyde. 4-Hydroxycinnamyl aldehyde + CoA + NADP+ <=> p-Coumaroyl-CoA + NADPH + H+ (R01615, EC 1.2.1.44). Catalysed by cinnamoyl-CoA reductase: 110640790, 110641227, 110641228.
6) 4-Hydroxycinnamyl aldehyde <=> 4-Coumaryl alcohol. 4-Hydroxycinnamyl aldehyde + NADPH + H+ <=> 4-Coumaryl alcohol + NADP+ (R07437, EC 1.1.1.195). Catalysed by cinnamyl-alcohol dehydrogenase: 110637089, 110642763, 110644492, 110649294, 110650821, 110655922, 110670416, 110671645, 110673551; cinnamyl-alcohol dehydrogenase: 110634568, 110646559.
7) From the product of step 4: p-Coumaroyl-CoA <=> 4-Coumaroylshikimate. p-Coumaroyl-CoA + Shikimate <=> CoA + 4-Coumaroylshikimate (R02416, EC 2.3.1.133). Catalysed by shikimate O-hydroxycinnamoyltransferase: 110632801, 110634043, 110636943, 110639542, 110639547, 110640502, 110642610, 110642702, 110650078, 110651820, 110655483, 110660132, 110665296, 110666591, 110666593, 110667245, 110667246, 110667252, 110668544, 110672657, 110673296.
8) 4-Coumaroylshikimate <=> 5-O-Caffeoylshikimic acid. 4-Coumaroylshikimate + [Reduced NADPH---hemoprotein reductase] + Oxygen <=> 5-O-Caffeoylshikimic acid + [Oxidized NADPH---hemoprotein reductase] + H2O (R06582, EC 1.14.14.96). Catalysed by 5-O-(4-coumaroyl)-D-quinate 3'-monooxygenase: 110668477.
9) 5-O-Caffeoylshikimic acid <=> Caffeoyl-CoA. 5-O-Caffeoylshikimic acid + CoA <=> Caffeoyl-CoA + Shikimate (R07433, EC 2.3.1.133). Catalysed by shikimate O-hydroxycinnamoyltransferase: 110632801, 110634043, 110636943, 110639542, 110639547, 110640502, 110642610, 110642702, 110650078, 110651820, 110655483, 110660132, 110665296, 110666591, 110666593, 110667245, 110667246, 110667252, 110668544, 110672657, 110673296.
10) Caffeoyl-CoA <=> Feruloyl-CoA. S-Adenosyl-L-methionine + Caffeoyl-CoA <=> S-Adenosyl-L-homocysteine + Feruloyl-CoA (R01942, EC 2.1.1.104). Catalysed by caffeoyl-CoA O-methyltransferase: 110633385, 110633683, 110634071, 110634084, 110635872, 110641698, 110645232, 110645234, 110647281, 110647282, 110667357, 110668325.
11) Feruloyl-CoA <=> Coniferyl aldehyde. Coniferyl aldehyde + CoA + NADP+ <=> Feruloyl-CoA + NADPH + H+ (R02193, EC 1.2.1.44). Catalysed by cinnamoyl-CoA reductase: 110640790, 110641227, 110641228.
12) Coniferyl aldehyde <=> Coniferyl alcohol. Coniferyl alcohol + NADP+ <=> Coniferyl aldehyde + NADPH + H+ (R02593, EC 1.1.1.195). Catalysed by cinnamyl-alcohol dehydrogenase: 110637089, 110642763, 110644492, 110649294, 110650821, 110655922, 110670416, 110671645, 110673551; cinnamyl-alcohol dehydrogenase: 110634568, 110646559.
13) From the product of step 11: Coniferyl aldehyde <=> 5-Hydroxyconiferaldehyde. Coniferyl aldehyde + NADPH + H+ + Oxygen <=> 5-Hydroxyconiferaldehyde + NADP+ + H2O (R06572, EC 1.14.13.-). Catalysed by ferulate-5-hydroxylase: 110639562, 110651225, 110652511.
14) 5-Hydroxyconiferaldehyde <=> Sinapoyl aldehyde. 5-Hydroxyconiferaldehyde + S-Adenosyl-L-methionine <=> Sinapoyl aldehyde + S-Adenosyl-L-homocysteine (R06576, EC 2.1.1.68). Catalysed by caffeic acid 3-O-methyltransferase / acetylserotonin O-methyltransferase / flavone 3'-O-methyltransferase: 110633210, 110634239, 110634596, 110634655, 110635655, 110637255, 110646402, 110650778, 110651119, 110660998, 110663184, 110666566, 110666571, 110667200, 110667558, 110668193, 110668919, 110668933.
15) Sinapoyl aldehyde <=> Sinapyl alcohol. Sinapyl alcohol + NADP+ <=> Sinapoyl aldehyde + NADPH + H+ (R03918, EC 1.1.1.195). Catalysed by cinnamyl-alcohol dehydrogenase: 110637089, 110642763, 110644492, 110649294, 110650821, 110655922, 110670416, 110671645, 110673551; cinnamyl-alcohol dehydrogenase: 110634568, 110646559.

[Reaction sequence 4]
1) Phytyl diphosphate + Homogentisate <=> 2-Methyl-6-phytylquinol. Phytyl diphosphate + Homogentisate <=> 2-Methyl-6-phytylquinol + Diphosphate + CO2 (R07500, EC 2.5.1.115). Catalysed by homogentisate phytyltransferase / homogentisate geranylgeranyltransferase: 110635723, 110641326, 110662933.
2) 2-Methyl-6-phytylquinol <=> 2,3-Dimethyl-5-phytylquinol. 2-Methyl-6-phytylquinol + S-Adenosyl-L-methionine <=> 2,3-Dimethyl-5-phytylquinol + S-Adenosyl-L-homocysteine (R07501, EC 2.1.1.295). Catalysed by MPBQ/MSBQ methyltransferase: 110631738, 110636214, 110645645.
3) 2,3-Dimethyl-5-phytylquinol <=> gamma-Tocopherol (R07502, EC 5.5.1.24). Catalysed by tocopherol cyclase: 110669879.
4) gamma-Tocopherol <=> alpha-Tocopherol. S-Adenosyl-L-methionine + gamma-Tocopherol <=> S-Adenosyl-L-homocysteine + alpha-Tocopherol (R07236, EC 2.1.1.95). Catalysed by tocopherol O-methyltransferase: 110659616.
5) From the product of step 1: 2-Methyl-6-phytylquinol <=> delta-Tocopherol (R07503, EC 5.5.1.24). Catalysed by tocopherol cyclase: 110669879.
6) delta-Tocopherol <=> beta-Tocopherol. delta-Tocopherol + S-Adenosyl-L-methionine <=> beta-Tocopherol + S-Adenosyl-L-homocysteine (R07504, EC 2.1.1.95). Catalysed by tocopherol O-methyltransferase: 110659616.
7) From the substrate of step 1: Geranylgeranyl diphosphate + Homogentisate <=> 6-Geranylgeranyl-2-methylbenzene-1,4-diol. Geranylgeranyl diphosphate + Homogentisate <=> Diphosphate + 6-Geranylgeranyl-2-methylbenzene-1,4-diol + CO2 (R10708, EC 2.5.1.116). Catalysed by homogentisate phytyltransferase / homogentisate geranylgeranyltransferase: 110635723, 110641326, 110662933.
8) 6-Geranylgeranyl-2-methylbenzene-1,4-diol <=> 6-Geranylgeranyl-2,3-dimethylbenzene-1,4-diol. S-Adenosyl-L-methionine + 6-Geranylgeranyl-2-methylbenzene-1,4-diol <=> S-Adenosyl-L-homocysteine + 6-Geranylgeranyl-2,3-dimethylbenzene-1,4-diol (R10710, EC 2.1.1.295). Catalysed by MPBQ/MSBQ methyltransferase: 110631738, 110636214, 110645645.
9) 6-Geranylgeranyl-2,3-dimethylbenzene-1,4-diol <=> gamma-Tocotrienol. gamma-Tocotrienol <=> 6-Geranylgeranyl-2,3-dimethylbenzene-1,4-diol (R10624, EC 5.5.1.24). Catalysed by tocopherol cyclase: 110669879.
10) gamma-Tocotrienol <=> alpha-Tocotrienol. S-Adenosyl-L-methionine + gamma-Tocotrienol <=> S-Adenosyl-L-homocysteine + alpha-Tocotrienol (R10491, EC 2.1.1.95). Catalysed by tocopherol O-methyltransferase: 110659616.
11) From the product of step 7: 6-Geranylgeranyl-2-methylbenzene-1,4-diol <=> delta-Tocotrienol. delta-Tocotrienol <=> 6-Geranylgeranyl-2-methylbenzene-1,4-diol (R10623, EC 5.5.1.24). Catalysed by tocopherol cyclase: 110669879.
12) delta-Tocotrienol <=> beta-Tocotrienol. S-Adenosyl-L-methionine + delta-Tocotrienol <=> S-Adenosyl-L-homocysteine + beta-Tocotrienol (R10492, EC 2.1.1.95). Catalysed by tocopherol O-methyltransferase: 110659616.

[Reaction sequence 5 (genes listed for only part of it)]
1) Geranylgeranyl diphosphate <=> Prephytoene diphosphate. 2 Geranylgeranyl diphosphate <=> Diphosphate + Prephytoene diphosphate (R02065, EC 2.5.1.32). Catalysed by 15-cis-phytoene synthase: 110637173, 110638861, 110670137, 110671985.
2) Prephytoene diphosphate <=> 15-cis-Phytoene. Prephytoene diphosphate <=> Diphosphate + 15-cis-Phytoene (R04218, EC 2.5.1.32). Catalysed by 15-cis-phytoene synthase: 110637173, 110638861, 110670137, 110671985.
3) 15-cis-Phytoene <=> 15,9'-dicis-Phytofluene. 15-cis-Phytoene + Plastoquinone <=> 15,9'-dicis-Phytofluene + Plastoquinol (R09653, EC 1.3.5.5). Catalysed by 15-cis-phytoene desaturase: 110672897.
4) 15,9'-dicis-Phytofluene <=> 9,15,9'-tricis-zeta-Carotene. 15,9'-dicis-Phytofluene + Plastoquinone <=> 9,15,9'-tricis-zeta-Carotene + Plastoquinol (R09654, EC 1.3.5.5). Catalysed by 15-cis-phytoene desaturase: 110672897.
5) 9,15,9'-tricis-zeta-Carotene <=> 9,9'-dicis-zeta-Carotene (R09655, EC 5.2.1.12). Catalysed by zeta-carotene isomerase: 110632161.
6) 9,9'-dicis-zeta-Carotene <=> 7,9,9'-tricis-Neurosporene. 9,9'-dicis-zeta-Carotene + Quinone <=> 7,9,9'-tricis-Neurosporene + Hydroquinone (R09656, EC 1.3.5.6). Catalysed by zeta-carotene desaturase: 110656752, 110662590.
7) 7,9,9'-tricis-Neurosporene <=> 7,9,7',9'-tetracis-Lycopene. 7,9,9'-tricis-Neurosporene + Quinone <=> 7,9,7',9'-tetracis-Lycopene + Hydroquinone (R09658, EC 1.3.5.6). Catalysed by zeta-carotene desaturase: 110656752, 110662590.
8) 7,9,7',9'-tetracis-Lycopene <=> Lycopene (R07512, EC 5.2.1.13). Catalysed by prolycopene isomerase: 110655834.
9) From the product of step 2: 15-cis-Phytoene <=> all-trans-Phytofluene. Reaction R09692. No gene is listed for this step.
10) all-trans-Phytofluene <=> all-trans-zeta-Carotene. all-trans-Phytofluene + Acceptor <=> all-trans-zeta-Carotene + Reduced acceptor (R04787, EC 1.3.5.5). Catalysed by 15-cis-phytoene desaturase: 110672897.
11) all-trans-zeta-Carotene <=> all-trans-Neurosporene. all-trans-zeta-Carotene + Reduced acceptor + Oxygen <=> all-trans-Neurosporene + 2 H2O + Acceptor (R04798, EC 1.3.5.6). Catalysed by zeta-carotene desaturase: 110656752, 110662590.
12) all-trans-Neurosporene <=> Lycopene. all-trans-Neurosporene + Reduced acceptor + Oxygen <=> Lycopene + Acceptor + 2 H2O (R04800, EC 1.3.5.6). Catalysed by zeta-carotene desaturase: 110656752, 110662590.

[Reaction sequence 6]
1) D-Ribulose 1,5-bisphosphate <=> 2-Phosphoglycolate + 3-Phospho-D-glycerate. D-Ribulose 1,5-bisphosphate + Oxygen <=> 3-Phospho-D-glycerate + 2-Phosphoglycolate (R03140, EC 4.1.1.39). Catalysed by ribulose-bisphosphate carboxylase large chain: rbcL (10351912), 110668645; ribulose-bisphosphate carboxylase small chain: 110646335, 110657546, 110658255, 110658256, 110661450.
2) 2-Phosphoglycolate <=> Glycolate. 2-Phosphoglycolate + H2O <=> Glycolate + Orthophosphate (R01334, EC 3.1.3.18). Catalysed by phosphoglycolate phosphatase: 110632817, 110642698, 110656819.
3) Glycolate + Oxygen <=> Glyoxylate + Hydrogen peroxide (R00475, EC 1.1.3.15). Catalysed by (S)-2-hydroxy-acid oxidase: 110635601, 110646575, 110664770, 110664782.
4) Hydrogen peroxide <=> Oxygen. 2 Hydrogen peroxide <=> Oxygen + 2 H2O (R00009, EC 1.11.1.6). Catalysed by catalase: 110638723, 110654391, 110654392, 110660630, 110660979, 110660980.
5) From the product of step 3: Glyoxylate + L-Glutamate <=> 2-Oxoglutarate + Glycine. Glycine + 2-Oxoglutarate <=> Glyoxylate + L-Glutamate (R00372, EC 2.6.1.4, 2.6.1.44). Catalysed by alanine-glyoxylate transaminase / (R)-3-amino-2-methylpropionate-pyruvate transaminase: 110634155, 110640903, 110647166; alanine-glyoxylate transaminase / serine-glyoxylate transaminase / serine-pyruvate transaminase: 110634391, 110634392, 110638614; glutamate--glyoxylate aminotransferase: 110640694, 110645911.
* Alternative to step 5: Glyoxylate => Glycine. L-Alanine + Glyoxylate <=> Pyruvate + Glycine (R00369, EC 2.6.1.44). Catalysed by alanine-glyoxylate transaminase / (R)-3-amino-2-methylpropionate-pyruvate transaminase: 110634155, 110640903, 110647166; alanine-glyoxylate transaminase / serine-glyoxylate transaminase / serine-pyruvate transaminase: 110634391, 110634392, 110638614; glutamate--glyoxylate aminotransferase: 110640694, 110645911.
6) Glycine <=> L-Serine. 5,10-Methylenetetrahydrofolate + Glycine + H2O <=> Tetrahydrofolate + L-Serine (R00945, EC 2.1.2.1). Catalysed by glycine hydroxymethyltransferase: 110634555, 110634818, 110644800, 110645039, 110645242, 110647231, 110655811, 110658736, 110671650, 110671651.
7) L-Serine + Glyoxylate <=> Hydroxypyruvate + Glycine (R00588, EC 2.6.1.45). Catalysed by alanine-glyoxylate transaminase / serine-glyoxylate transaminase / serine-pyruvate transaminase: 110634391, 110634392, 110638614.
8) Hydroxypyruvate <=> D-Glycerate. D-Glycerate + NAD+ <=> Hydroxypyruvate + NADH + H+ (R01388, EC 1.1.1.29, 1.1.1.81). Catalysed by glycerate dehydrogenase: 110638667; glyoxylate/hydroxypyruvate reductase: 110635861, 110669044, 110669059, 110669061. Alternatively: D-Glycerate + NADP+ <=> Hydroxypyruvate + NADPH + H+ (R01392, EC 1.1.1.79, 1.1.1.81). Catalysed by glyoxylate/hydroxypyruvate reductase: 110635861, 110669044, 110669059, 110669061; glyoxylate/succinic semialdehyde reductase: 110642287, 110650428.
9) D-Glycerate <=> 3-Phospho-D-glycerate. ATP + D-Glycerate <=> ADP + 3-Phospho-D-glycerate (R01514, EC 2.7.1.31). Catalysed by D-glycerate 3-kinase: 110653825, 110653827.
10) From the product of step 7: Glycine <=> Ammonia. Glycine + Tetrahydrofolate + NAD+ <=> 5,10-Methylenetetrahydrofolate + Ammonia + CO2 + NADH + H+ (R01221, EC 1.4.1.27). Catalysed by glycine cleavage system P protein (glycine dehydrogenase): 110631751, 110645328; dihydrolipoyl dehydrogenase: 110632966, 110633025, 110633099, 110637222; glycine cleavage system T protein (aminomethyltransferase): 110633344, 110670622, 110670638; glycine cleavage system H protein: 110642144, 110653909, 110654832.

[Reaction sequence 7]
1) Pyruvate <=> (S)-2-Acetolactate. (S)-2-Acetolactate + CO2 <=> 2 Pyruvate (R00226, EC 2.2.1.6). Catalysed by acetolactate synthase I/II/III large subunit: 110644964, 110668990, 110671850; acetolactate synthase I/III small subunit: 110642684, 110649546.
2) (S)-2-Acetolactate <=> 3-Hydroxy-3-methyl-2-oxobutanoic acid (R05071, EC 1.1.1.86). Catalysed by ketol-acid reductoisomerase: 110634913, 110670005.
3) 3-Hydroxy-3-methyl-2-oxobutanoic acid <=> (R)-2,3-Dihydroxy-3-methylbutanoate. (R)-2,3-Dihydroxy-3-methylbutanoate + NADP+ <=> 3-Hydroxy-3-methyl-2-oxobutanoic acid + NADPH + H+ (R04440, EC 1.1.1.86). Catalysed by ketol-acid reductoisomerase: 110634913, 110670005.
* Alternative to steps 2-3: (S)-2-Acetolactate => (R)-2,3-Dihydroxy-3-methylbutanoate. (R)-2,3-Dihydroxy-3-methylbutanoate + NADP+ <=> (S)-2-Acetolactate + NADPH + H+ (R04439, EC 1.1.1.86). Catalysed by ketol-acid reductoisomerase: 110634913, 110670005.
4) (R)-2,3-Dihydroxy-3-methylbutanoate <=> 3-Methyl-2-oxobutanoic acid. (R)-2,3-Dihydroxy-3-methylbutanoate <=> 3-Methyl-2-oxobutanoic acid + H2O (R04441, EC 4.2.1.9). Catalysed by dihydroxy-acid dehydratase: 110646142.
5) 3-Methyl-2-oxobutanoic acid <=> L-Valine. L-Valine + 2-Oxoglutarate <=> 3-Methyl-2-oxobutanoic acid + L-Glutamate (R01214, EC 2.6.1.42). Catalysed by branched-chain amino acid aminotransferase: 110635350, 110644906, 110652695, 110661780, 110669764, 110669806, 110673622.
6) New starting compound: 2-Oxobutanoate <=> (S)-2-Aceto-2-hydroxybutanoate. Pyruvate + 2-Oxobutanoate <=> (S)-2-Aceto-2-hydroxybutanoate + CO2 (R08648, EC 2.2.1.6). Catalysed by acetolactate synthase I/II/III large subunit: 110644964, 110668990, 110671850; acetolactate synthase I/III small subunit: 110642684, 110649546.
7) (S)-2-Aceto-2-hydroxybutanoate <=> (R)-3-Hydroxy-3-methyl-2-oxopentanoate (R05069, EC 1.1.1.86). Catalysed by ketol-acid reductoisomerase: 110634913, 110670005.
8) (R)-3-Hydroxy-3-methyl-2-oxopentanoate <=> (R)-2,3-Dihydroxy-3-methylpentanoate. (R)-2,3-Dihydroxy-3-methylpentanoate + NADP+ <=> (R)-3-Hydroxy-3-methyl-2-oxopentanoate + NADPH + H+ (R05068, EC 1.1.1.86). Catalysed by ketol-acid reductoisomerase: 110634913, 110670005.
9) (R)-2,3-Dihydroxy-3-methylpentanoate <=> (S)-3-Methyl-2-oxopentanoic acid. (R)-2,3-Dihydroxy-3-methylpentanoate <=> (S)-3-Methyl-2-oxopentanoic acid + H2O (R05070, EC 4.2.1.9). Catalysed by dihydroxy-acid dehydratase: 110646142.
10) (S)-3-Methyl-2-oxopentanoic acid <=> L-Isoleucine. L-Isoleucine + 2-Oxoglutarate <=> (S)-3-Methyl-2-oxopentanoic acid + L-Glutamate (R02199, EC 2.6.1.42). Catalysed by branched-chain amino acid aminotransferase: 110635350, 110644906, 110652695, 110661780, 110669764, 110669806, 110673622.

[Reaction sequence 8]
1) 5-Phospho-alpha-D-ribose 1-diphosphate <=> 1-(5-Phospho-D-ribosyl)-ATP. 1-(5-Phospho-D-ribosyl)-ATP + Diphosphate <=> ATP + 5-Phospho-alpha-D-ribose 1-diphosphate (R01071, EC 2.4.2.17). Catalysed by ATP phosphoribosyltransferase: 110648735, 110649213.
2) 1-(5-Phospho-D-ribosyl)-ATP <=> Phosphoribosyl-AMP. 1-(5-Phospho-D-ribosyl)-ATP + H2O <=> Phosphoribosyl-AMP + Diphosphate (R04035, EC 3.6.1.31). Catalysed by phosphoribosyl-AMP cyclohydrolase / phosphoribosyl-ATP pyrophosphohydrolase: 110650922.
3) Phosphoribosyl-AMP <=> 5-(5-Phospho-D-ribosylaminoformimino)-1-(5-phosphoribosyl)-imidazole-4-carboxamide. Phosphoribosyl-AMP + H2O <=> 5-(5-Phospho-D-ribosylaminoformimino)-1-(5-phosphoribosyl)-imidazole-4-carboxamide (R04037, EC 3.5.4.19). Catalysed by phosphoribosyl-AMP cyclohydrolase / phosphoribosyl-ATP pyrophosphohydrolase: 110650922.
4) 5-(5-Phospho-D-ribosylaminoformimino)-1-(5-phosphoribosyl)-imidazole-4-carboxamide <=> N-(5'-Phospho-D-1'-ribulosylformimino)-5-amino-1-(5''-phospho-D-ribosyl)-4-imidazolecarboxamide (R04640, EC 5.3.1.16). Catalysed by phosphoribosylformimino-5-aminoimidazole carboxamide ribotide isomerase: 110634376.
5) N-(5'-Phospho-D-1'-ribulosylformimino)-5-amino-1-(5''-phospho-D-ribosyl)-4-imidazolecarboxamide <=> D-erythro-1-(Imidazol-4-yl)glycerol 3-phosphate. N-(5'-Phospho-D-1'-ribulosylformimino)-5-amino-1-(5''-phospho-D-ribosyl)-4-imidazolecarboxamide + L-Glutamine <=> D-erythro-1-(Imidazol-4-yl)glycerol 3-phosphate + 1-(5'-Phosphoribosyl)-5-amino-4-imidazolecarboxamide + L-Glutamate (R04558, EC 4.3.2.10). Catalysed by imidazole glycerol-phosphate synthase: 110657738, 110673472.
6) D-erythro-1-(Imidazol-4-yl)glycerol 3-phosphate <=> 3-(Imidazol-4-yl)-2-oxopropyl phosphate. D-erythro-1-(Imidazol-4-yl)glycerol 3-phosphate <=> 3-(Imidazol-4-yl)-2-oxopropyl phosphate + H2O (R03457, EC 4.2.1.19). Catalysed by imidazoleglycerol-phosphate dehydratase: 110654137.
7) 3-(Imidazol-4-yl)-2-oxopropyl phosphate <=> L-Histidinol phosphate. L-Histidinol phosphate + 2-Oxoglutarate <=> 3-(Imidazol-4-yl)-2-oxopropyl phosphate + L-Glutamate (R03243, EC 2.6.1.9). Catalysed by histidinol-phosphate aminotransferase: 110635290, 110646401.
8) L-Histidinol phosphate <=> L-Histidinol. L-Histidinol phosphate + H2O <=> L-Histidinol + Orthophosphate (R03013, EC 3.1.3.15). Catalysed by inositol-phosphate phosphatase / L-galactose 1-phosphate phosphatase / histidinol-phosphatase: 110657808.
9) L-Histidinol <=> L-Histidinal. L-Histidinol + NAD+ <=> L-Histidinal + NADH + H+ (R03012, EC 1.1.1.23). Catalysed by histidinol dehydrogenase: 110648025.
10) L-Histidinal <=> L-Histidine. L-Histidinal + H2O + NAD+ <=> L-Histidine + NADH + H+ (R01163, EC 1.1.1.23). Catalysed by histidinol dehydrogenase: 110648025.

[Reaction sequence 9]
1) L-Glutamate <=> L-Glutamyl-tRNA(Glu). tRNA(Glu) + L-Glutamate + ATP <=> L-Glutamyl-tRNA(Glu) + Diphosphate + AMP (R05578, EC 6.1.1.17). Catalysed by glutamyl-tRNA synthetase: 110644013, 110662742, 110665815.
2) L-Glutamyl-tRNA(Glu) <=> (S)-4-Amino-5-oxopentanoate. L-Glutamyl-tRNA(Glu) + NADPH + H+ <=> (S)-4-Amino-5-oxopentanoate + tRNA(Glu) + NADP+ (R04109, EC 1.2.1.70). Catalysed by glutamyl-tRNA reductase: 110645289, 110655802, 110656418.
3) (S)-4-Amino-5-oxopentanoate <=> 5-Aminolevulinate. 5-Aminolevulinate <=> (S)-4-Amino-5-oxopentanoate (R02272, EC 5.4.3.8). Catalysed by glutamate-1-semialdehyde 2,1-aminomutase: 110671872.
4) 5-Aminolevulinate <=> Porphobilinogen. 2 5-Aminolevulinate <=> Porphobilinogen + 2 H2O (R00036, EC 4.2.1.24). Catalysed by porphobilinogen synthase: 110641818, 110650790.
5) Porphobilinogen <=> Hydroxymethylbilane. 4 Porphobilinogen + H2O <=> Hydroxymethylbilane + 4 Ammonia (R00084, EC 2.5.1.61). Catalysed by hydroxymethylbilane synthase: 110652194.
6) Hydroxymethylbilane <=> Uroporphyrinogen III. Hydroxymethylbilane <=> Uroporphyrinogen III + H2O (R03165, EC 4.2.1.75). Catalysed by uroporphyrinogen-III synthase: 110640810, 110648843.
7) Uroporphyrinogen III <=> Coproporphyrinogen III. Uroporphyrinogen III <=> Coproporphyrinogen III + 4 CO2 (R03197, EC 4.1.1.37). Catalysed by uroporphyrinogen decarboxylase: 110645834, 110659861, 110668078, 110669101.
8) Coproporphyrinogen III <=> Protoporphyrinogen IX. Coproporphyrinogen III + Oxygen <=> Protoporphyrinogen IX + 2 CO2 + 2 H2O (R03220, EC 1.3.3.3). Catalysed by coproporphyrinogen III oxidase: 110649503.
9) Protoporphyrinogen IX <=> Protoporphyrin. Protoporphyrinogen IX + 3 Oxygen <=> Protoporphyrin + 3 Hydrogen peroxide (R03222, EC 1.3.3.4). Catalysed by protoporphyrinogen/coproporphyrinogen III oxidase: 110639341, 110661712.
10) Protoporphyrin <=> Heme. Protoporphyrin + Fe2+ <=> Heme + 2 H+ (R00310, EC 4.98.1.1). Catalysed by protoporphyrin/coproporphyrin ferrochelatase: 110637758, 110648551, 110667402.

[Reaction sequence 10]
1) Chorismate <=> Isochorismate (R01717, EC 5.4.4.2). Catalysed by menaquinone-specific isochorismate synthase: 110662498; isochorismate synthase / 2-succinyl-5-enolpyruvyl-6-hydroxy-3-cyclohexene-1-carboxylate synthase / 2-succinyl-6-hydroxy-2,4-cyclohexadiene-1-carboxylate synthase / o-succinylbenzoate synthase: 110660726.
2) Isochorismate <=> 2-Succinyl-5-enolpyruvyl-6-hydroxy-3-cyclohexene-1-carboxylate. Isochorismate + 2-Oxoglutarate <=> 2-Succinyl-5-enolpyruvyl-6-hydroxy-3-cyclohexene-1-carboxylate + CO2 (R08165, EC 2.2.1.9). Catalysed by isochorismate synthase / 2-succinyl-5-enolpyruvyl-6-hydroxy-3-cyclohexene-1-carboxylate synthase / 2-succinyl-6-hydroxy-2,4-cyclohexadiene-1-carboxylate synthase / o-succinylbenzoate synthase: 110660726.
3) 2-Succinyl-5-enolpyruvyl-6-hydroxy-3-cyclohexene-1-carboxylate <=> (1R,6R)-6-Hydroxy-2-succinylcyclohexa-2,4-diene-1-carboxylate. 2-Succinyl-5-enolpyruvyl-6-hydroxy-3-cyclohexene-1-carboxylate <=> (1R,6R)-6-Hydroxy-2-succinylcyclohexa-2,4-diene-1-carboxylate + Pyruvate (R08166, EC 4.2.99.20). Catalysed by isochorismate synthase / 2-succinyl-5-enolpyruvyl-6-hydroxy-3-cyclohexene-1-carboxylate synthase / 2-succinyl-6-hydroxy-2,4-cyclohexadiene-1-carboxylate synthase / o-succinylbenzoate synthase: 110660726.

The pathway described above: Biosynthesis of secondary metabolites - Hevea brasiliensis (rubber tree)
KEGG pathway hbr01110
Class: Pathway map
